MJR8396C (wtscott31/megasphaera-mjr8396c-gem): sedoheptulose bisphosphate bypass
Organism: an organism or community that the file does not name
5 reactions and 3 genes.

1. D-fructose-1,6-bisphosphate D-glyceraldehyde-3-phosphate-lyase (glycerone-phosphate-forming) (rxn00786_c0), EC 4.1.2.13
   D-fructose-1,6-bisphosphate <=> Glyceraldehyde3-phosphate + Glycerone-phosphate  (cytosol)
   Genes: KQ958176_1_44 or KQ958195_1_7
   KEGG R01068; MetaNetX MNXR99459

2. Sedoheptulose 1,7-bisphosphate D-glyceraldehyde-3-phosphate-lyase (rxn01334_c0), EC 4.1.2.13
   Sedoheptulose 1,7-bisphosphate <=> Glycerone-phosphate + D-Erythrose4-phosphate  (cytosol)
   Genes: KQ958176_1_44 or KQ958195_1_7
   KEGG R01829; MetaNetX MNXR99461

3. D-Fructose 1-phosphate D-glyceraldehyde-3-phosphate-lyase (rxn01870_c0), EC 4.1.2.13
   D-fructose-1-phosphate <=> Glycerone-phosphate + D-Glyceraldehyde  (cytosol)
   Genes: KQ958176_1_44 or KQ958195_1_7
   KEGG R02568; MetaNetX MNXR99460

4. beta-D-fructose-1,6-bisphosphate D-glyceraldehyde-3-phosphate-lyase (glycerone-phosphate-forming) (rxn15116_c0), EC 4.1.2.13
   1,6-di-O-phosphonato-beta-D-fructofuranose <=> Glyceraldehyde3-phosphate + Glycerone-phosphate  (cytosol)
   Genes: KQ958176_1_44 or KQ958195_1_7

5. ATP:Sedoheptulose 7-phosphate 1-phosphotransferase (rxn01343_c0), EC 2.7.1.11
   ATP + Sedoheptulose7-phosphate => H+ + ADP + Sedoheptulose 1,7-bisphosphate  (cytosol)
   Genes: KQ958176_1_23
   KEGG R01843; MetaNetX MNXR102510